Organism: Saccharomyces cerevisiae S288C
Source: YMDB

Reactions of these enzymes among the pathway's metabolites:
1. PA(12:0/16:1(11Z)) + Hydrogen Ion + Cytidine triphosphate => Pyrophosphate + CDP-DG(12:0/16:1(11Z)); enzyme: Phosphatidate cytidylyltransferase (CDS1), Phosphatidate cytidylyltransferase, mitochondrial (TAM41)
2. CDP-DG(12:0/16:1(11Z)) + Glycerol 3-phosphate => PGP(16:0/16:0) + Hydrogen Ion + Cytidine monophosphate; enzyme: CDP-diacylglycerol--glycerol-3-phosphate 3-phosphatidyltransferase (PGS1)
3. PGP(16:0/16:0) + water => phosphate + PG(16:0/16:0); enzyme: Phosphatidylglycerophosphatase GEP4, mitochondrial (GEP4)
4. PG(16:0/16:0) + CDP-DG(18:1(11Z)/20:0) => Cytidine monophosphate + Hydrogen Ion + CL(12:0/16:1(11Z)/18:1(11Z)/20:0); enzyme: Cardiolipin synthase (CRD1)
5. CL(12:0/16:1(11Z)/18:1(11Z)/20:0) => 1-MLCL(0:0/16:0/16:0/16:0); enzyme: Cld1p (N1P9W4)
6. 2-MLCL(16:0/16:0/16:0/0:0) => CL(12:0/16:1(11Z)/18:1(11Z)/20:0); enzyme: Taz1p (N1NWI7)

Proteins:
Probable 1-acyl-sn-glycerol-3-phosphate acyltransferase (SLC1, YDL052C, P33333); Glycerol-3-phosphate O-acyltransferase 1 (GPT1, YBL011W, P32784); Glycerol-3-phosphate O-acyltransferase 2 (GPT2, YKR067W, P36148); Lysophospholipid acyltransferase (ALE1, YOR175C, Q08548); CDP-diacylglycerol--glycerol-3-phosphate 3-phosphatidyltransferase (PGS1, YCL004W, P25578); Phosphatidate cytidylyltransferase (CDS1, YBR029C, P38221); Cardiolipin synthase (CRD1, YDL142C, Q07560); Lipase 5 (TGL5, YOR081C, Q12043); Lipase 4 (TGL4, YKR089C, P36165); Phosphatidylglycerophosphatase GEP4, mitochondrial (GEP4, YHR100C, P38812); Taz1p (N1NWI7); Cld1p (N1P9W4); Mitochondrial distribution and morphology protein 35 (MDM35, YKL053C-A, O60200); Mitochondrial distribution and morphology protein 10 (MDM10, YAL010C, P18409); Maintenance of mitochondrial morphology protein 1 (MMM1, YLL006W, P41800); Mitochondrial distribution and morphology protein 34 (MDM34, YGL219C, P53083); Phosphatidate cytidylyltransferase, mitochondrial (TAM41, YGR046W, P53230); Protein UPS1, mitochondrial (UPS1, YLR193C, Q05776); Lysophosphatidic acid:oleoyl-CoA acyltransferase 1 (LOA1, YPR139C, Q06508); Mitochondrial distribution and morphology protein 12 (MDM12, YOL009C, Q92328)

Metabolites:
Coenzyme A; Glycerol 3-phosphate; Pyrophosphate; LPA(16:0/0:0); Cytidine triphosphate; Palmityl-CoA; Dihydroxyacetone phosphate; Cytidine monophosphate; NADPH; NADP; hexadec-2-enoyl-CoA; palmitoyl-CoA; hydron; water; phosphate; PA(16:0/16:1(9Z)); CL(12:0/16:1(11Z)/18:1(11Z)/20:0); 1-MLCL(0:0/16:0/16:0/16:0); 2-MLCL(16:0/16:0/16:0/0:0); CDP-DG(12:0/16:1(11Z)); CDP-DG(18:1(11Z)/20:0); PA(12:0/16:1(11Z)); PGP(16:0/16:0); PG(16:0/16:0); Glycerone phosphate

Pathway: Cardiolipin Biosynthesis CL(12:0/16:1(11Z)/18:1(11Z)/20:0) (PW007345)